A KEGG organism pathway
Organism: Corynebacterium pseudotuberculosis Cp162 (Prokaryotes > Bacteria > Actinomycetota > Corynebacterium)
The steps and any description are KEGG's general ones. This genome's genes are matched to them by orthology.

Reactions:
* Succinate semialdehyde => Succinate. Succinate semialdehyde + NAD+ + H2O <=> Succinate + NADH + H+ (R00713, EC 1.2.1.16). Catalysed by succinate-semialdehyde dehydrogenase / glutarate-semialdehyde dehydrogenase: CP162_03275, CP162_09980.
* Succinate semialdehyde => Succinate. Succinate semialdehyde + NADP+ + H2O <=> Succinate + NADPH + H+ (R00714, EC 1.2.1.16, 1.2.1.79). Catalysed by succinate-semialdehyde dehydrogenase / glutarate-semialdehyde dehydrogenase: CP162_03275, CP162_09980.
* L-Glutamate <=> Ammonia + 2-Oxoglutarate. L-Glutamate + NADP+ + H2O <=> 2-Oxoglutarate + Ammonia + NADPH + H+ (R00248, EC 1.4.1.4). Catalysed by glutamate dehydrogenase (NADP+): CP162_04355.
* L-Glutamate => L-Glutamine. ATP + L-Glutamate + Ammonia <=> ADP + Orthophosphate + L-Glutamine (R00253, EC 6.3.1.2). Catalysed by glutamine synthetase: CP162_07575, glnA (CP162_03840).
* L-Glutamine => Ammonia + L-Glutamate. L-Glutamine + H2O <=> L-Glutamate + Ammonia (R00256, EC 3.5.1.2, 6.3.5.5). Catalysed by carbamoyl-phosphate synthase large subunit: carB (CP162_05435); carbamoyl-phosphate synthase small subunit: carA (CP162_05430); phosphoribosylformylglycinamidine synthase subunit PurQ / glutaminase: purQ (CP162_08955).
* L-Glutamine => Carbamoyl phosphate. 2 ATP + L-Glutamine + HCO3- + H2O <=> 2 ADP + Orthophosphate + L-Glutamate + Carbamoyl phosphate (R00575, EC 6.3.5.5). Catalysed by carbamoyl-phosphate synthase large subunit: carB; carbamoyl-phosphate synthase small subunit: carA.
* L-Glutamine => D-Glucosamine 6-phosphate. L-Glutamine + D-Fructose 6-phosphate <=> L-Glutamate + D-Glucosamine 6-phosphate (R00768, EC 2.6.1.16). Catalysed by glutamine---fructose-6-phosphate transaminase (isomerizing): glmS (CP162_07720).
* L-Glutamine => 5-Phosphoribosylamine. 5-Phosphoribosylamine + Diphosphate + L-Glutamate <=> L-Glutamine + 5-Phospho-alpha-D-ribose 1-diphosphate + H2O (R01072, EC 2.4.2.14). Catalysed by amidophosphoribosyltransferase: CP162_08925.
* L-Alanine <=> Pyruvate. L-Alanine + 2-Oxoglutarate <=> Pyruvate + L-Glutamate (R00258, EC 2.6.1.2). Catalysed by alanine-synthesizing transaminase: CP162_09935.
* Pyruvate => L-Alanine. L-Alanine + NAD+ + H2O <=> Pyruvate + Ammonia + NADH + H+ (R00396, EC 1.4.1.1). Catalysed by alanine dehydrogenase: ald (CP162_04360).
* L-Asparagine => L-Aspartate. L-Asparagine + H2O <=> L-Aspartate + Ammonia (R00485, EC 3.5.1.1). Catalysed by L-asparaginase: CP162_04150, CP162_01965.
* L-Aspartate => Fumarate. L-Aspartate <=> Fumarate + Ammonia (R00490, EC 4.3.1.1). Catalysed by aspartate ammonia-lyase: aspA (CP162_05865).
* L-Aspartate <=> L-Asparagine. ATP + L-Aspartate + L-Glutamine + H2O <=> AMP + Diphosphate + L-Asparagine + L-Glutamate (R00578, EC 6.3.5.4). Catalysed by asparagine synthase (glutamine-hydrolysing): asnB (CP162_03930).
* L-Aspartate => N6-(1,2-Dicarboxyethyl)-AMP. GTP + IMP + L-Aspartate <=> GDP + Orthophosphate + N6-(1,2-Dicarboxyethyl)-AMP (R01135, EC 6.3.4.4). Catalysed by adenylosuccinate synthase: CP162_09570.
* N6-(1,2-Dicarboxyethyl)-AMP => Fumarate. N6-(1,2-Dicarboxyethyl)-AMP <=> Fumarate + AMP (R01083, EC 4.3.2.2). Catalysed by adenylosuccinate lyase: CP162_08985.
* L-Aspartate => N-Carbamoyl-L-aspartate. Carbamoyl phosphate + L-Aspartate <=> Orthophosphate + N-Carbamoyl-L-aspartate (R01397, EC 2.1.3.2). Catalysed by aspartate carbamoyltransferase catalytic subunit: CP162_05420.
* L-Aspartate => N-(L-Arginino)succinate. ATP + L-Citrulline + L-Aspartate <=> AMP + Diphosphate + N-(L-Arginino)succinate (R01954, EC 6.3.4.5). Catalysed by argininosuccinate synthase: CP162_06305.
* N-(L-Arginino)succinate => Fumarate. N-(L-Arginino)succinate <=> Fumarate + L-Arginine (R01086, EC 4.3.2.1). Catalysed by argininosuccinate lyase: argH (CP162_06300).

Compounds on the reference map, across all species:
Ammonia; Pyruvate; L-Glutamate; 2-Oxoglutarate; Oxaloacetate; L-Alanine; Succinate; L-Aspartate; L-Glutamine; Fumarate; L-Asparagine; Carbamoyl phosphate; Succinate semialdehyde; 4-Aminobutanoate; D-Glucosamine 6-phosphate; D-Aspartate; N-Carbamoyl-L-aspartate; 2-Oxoglutaramate; N-Acetyl-L-aspartate; 2-Oxosuccinamate; 5-Phosphoribosylamine; N-(L-Arginino)succinate; N6-(1,2-Dicarboxyethyl)-AMP; (S)-1-Pyrroline-5-carboxylate

The pathway described above: Alanine, aspartate and glutamate metabolism - Corynebacterium pseudotuberculosis Cp162
KEGG pathway cou00250
Class: Metabolism > Amino acid metabolism
